A KEGG organism pathway
Organism: Microbacterium sp. Nx66 (Prokaryotes > Bacteria > Actinomycetota > Microbacterium)
The steps and any description are KEGG's general ones. This genome's genes are matched to them by orthology.
Only part of this genome's gene assignments is listed here.

## Reaction sequence 1 (genes listed for only part of it)
1) 2-Oxoglutarate + Enzyme N6-(lipoyl)lysine => [Dihydrolipoyllysine-residue succinyltransferase] S-succinyldihydrolipoyllysine. 2-Oxoglutarate + Thiamin diphosphate <=> 3-Carboxy-1-hydroxypropyl-ThPP + CO2 (R00621, EC 1.2.4.2). Catalysed by multifunctional 2-oxoglutarate metabolism enzyme: kgd (MICNX66_1288). Then: 3-Carboxy-1-hydroxypropyl-ThPP + Enzyme N6-(lipoyl)lysine <=> [Dihydrolipoyllysine-residue succinyltransferase] S-succinyldihydrolipoyllysine + Thiamin diphosphate (R03316, EC 1.2.4.2). Catalysed by multifunctional 2-oxoglutarate metabolism enzyme: kgd. Alternatively: 2-Oxoglutarate + Enzyme N6-(lipoyl)lysine <=> [Dihydrolipoyllysine-residue succinyltransferase] S-succinyldihydrolipoyllysine + CO2 (R01700, EC 1.2.4.2). Catalysed by multifunctional 2-oxoglutarate metabolism enzyme: kgd.
2) [Dihydrolipoyllysine-residue succinyltransferase] S-succinyldihydrolipoyllysine <=> Succinyl-CoA + Enzyme N6-(dihydrolipoyl)lysine. Succinyl-CoA + Enzyme N6-(dihydrolipoyl)lysine <=> CoA + [Dihydrolipoyllysine-residue succinyltransferase] S-succinyldihydrolipoyllysine (R02570, EC 2.3.1.61). Catalysed by multifunctional 2-oxoglutarate metabolism enzyme: kgd.
3) Enzyme N6-(dihydrolipoyl)lysine <=> Enzyme N6-(lipoyl)lysine. Reaction R07618.
4) Succinyl-CoA <=> Succinate. ATP + Succinate + CoA <=> ADP + Orthophosphate + Succinyl-CoA (R00405, EC 6.2.1.5). Catalysed by succinyl-CoA synthetase alpha subunit: sucD (MICNX66_0931); succinyl-CoA synthetase beta subunit: sucC (MICNX66_0930).
5) Succinate <=> Fumarate. Quinone + Succinate <=> Hydroquinone + Fumarate (R02164, EC 1.3.5.1). Catalysed by succinate dehydrogenase flavoprotein subunit: tfrA (MICNX66_0675), sdhA (MICNX66_2307); succinate dehydrogenase iron-sulfur subunit: sdhB (MICNX66_2308).
6) Fumarate <=> (S)-Malate. (S)-Malate <=> Fumarate + H2O (R01082, EC 4.2.1.2). Catalysed by fumarate hydratase, class II: fumC (MICNX66_1102).
7) (S)-Malate <=> Oxaloacetate. (S)-Malate + NAD+ <=> Oxaloacetate + NADH + H+ (R00342, EC 1.1.1.37). Catalysed by malate dehydrogenase: mdh (MICNX66_0488).

## Reaction sequence 2 (genes listed for only part of it)
1) Oxaloacetate + Acetyl-CoA <=> Citrate. Citrate + CoA <=> Acetyl-CoA + H2O + Oxaloacetate (R00351, EC 2.3.3.1, 2.3.3.5). Catalysed by citrate synthase: gltA (MICNX66_1169); 2-methylcitrate synthase: prpC (MICNX66_3082).
2) Citrate <=> Isocitrate. Reaction R01325 then R01900 or R01324.
3) Isocitrate => 2-Oxoglutarate. Isocitrate + NADP+ <=> Oxalosuccinate + NADPH + H+ (R01899, EC 1.1.1.42). Catalysed by isocitrate dehydrogenase: icd (MICNX66_0942). Then: Oxalosuccinate <=> 2-Oxoglutarate + CO2 (R00268, EC 1.1.1.42). Catalysed by isocitrate dehydrogenase: icd. Alternatively: Isocitrate + NADP+ <=> 2-Oxoglutarate + CO2 + NADPH + H+ (R00267, EC 1.1.1.42). Catalysed by isocitrate dehydrogenase: icd.

## Further reactions
  Pyruvate + Thiamin diphosphate => 2-(alpha-Hydroxyethyl)thiamine diphosphate. Pyruvate + Thiamin diphosphate <=> 2-(alpha-Hydroxyethyl)thiamine diphosphate + CO2 (R00014, EC 1.2.4.1). Catalysed by pyruvate dehydrogenase E1 component: aceE (MICNX66_1864).
  2-(alpha-Hydroxyethyl)thiamine diphosphate + Enzyme N6-(lipoyl)lysine <=> [Dihydrolipoyllysine-residue acetyltransferase] S-acetyldihydrolipoyllysine + Thiamin diphosphate (R03270, EC 1.2.4.1). Catalysed by pyruvate dehydrogenase E1 component: aceE.
  [Dihydrolipoyllysine-residue acetyltransferase] S-acetyldihydrolipoyllysine <=> Acetyl-CoA + Enzyme N6-(dihydrolipoyl)lysine. Acetyl-CoA + Enzyme N6-(dihydrolipoyl)lysine <=> CoA + [Dihydrolipoyllysine-residue acetyltransferase] S-acetyldihydrolipoyllysine (R02569, EC 2.3.1.12). Catalysed by pyruvate dehydrogenase E2 component (dihydrolipoyllysine-residue acetyltransferase): aceF (MICNX66_1835).
  Oxaloacetate => Phosphoenolpyruvate. GTP + Oxaloacetate <=> GDP + Phosphoenolpyruvate + CO2 (R00431, EC 4.1.1.32). Catalysed by phosphoenolpyruvate carboxykinase (GTP): pckG (MICNX66_1048).
  Oxaloacetate => Phosphoenolpyruvate. ITP + Oxaloacetate <=> IDP + Phosphoenolpyruvate + CO2 (R00726, EC 4.1.1.32). Catalysed by phosphoenolpyruvate carboxykinase (GTP): pckG.
  Pyruvate => Oxaloacetate. ATP + Pyruvate + HCO3- <=> ADP + Orthophosphate + Oxaloacetate (R00344, EC 6.4.1.1). Catalysed by pyruvate carboxylase: pyc (MICNX66_2129).

Name of this pathway: Citrate cycle (TCA cycle) - Microbacterium sp. Nx66
KEGG pathway minx00020
Class: Metabolism > Carbohydrate metabolism

## Modules complete in this genome
  Citrate cycle, first carbon oxidation, oxaloacetate => 2-oxoglutarate (M00010)
  Citrate cycle, second carbon oxidation, 2-oxoglutarate => oxaloacetate (M00011)
  Gluconeogenesis, oxaloacetate => fructose-6P (M00003)
  Methylcitrate cycle (M00982)
